Butanoate metabolism in Lactococcus cremoris subsp. cremoris MG1363
Subsystem of iNF517_standlized (Lactobacillus_reuteri_MM41A_GEM), a genome-scale metabolic model of Lactococcus cremoris subsp. cremoris MG1363. It holds 3 reactions and 2 genes.
The model file names no subsystems; reactions are grouped by the subsystem or pathway that their identifiers have in BiGG, VMH, KEGG or MetaCyc, so a group may be only a fragment of its pathway.

1. R R  butanediol dehydrogenase (BTDD_RR), EC 1.1.1.4
   R R 2 3 Butanediol + NAD+ ⇌ R Acetoin + H+ + NADH  (cytosol)
   Genes: LLMG_RS08265
   MetaNetX MNXR96327

2. Acetoin dehydrogenase (ACTD), EC 1.1.1.303
   R Acetoin + NAD+ ⇌ Diacetyl + H+ + NADH  (cytosol)
   Genes: LLMG_RS08260
   Rhea 22900, 22901; KEGG R02855; MetaNetX MNXR95419

3. HCO3 equilibration reaction (HCO3E), EC 4.2.1.1
   CO2 + H2O ⇌ H+ + Bicarbonate  (cytosol)
   Rhea 10748, 10749; KEGG R00132, R10092; MetaNetX MNXR100482

Genes: LLMG_RS08260, LLMG_RS08265